One subsystem of Diaphorobacter-nitroreducens (paromita98/RECONSTRUCTION-OF-GENOME-SCALE-METABOLIC-MODEL), a genome-scale metabolic model of Diaphorobacter nitroreducens: 12 reactions and 1 gene.

1. 5alpha-Cholest-7-en-3beta-ol delta7-delta8-isomerase, EC 5.3.3.5
   Zymostenol → Lathosterol  (cytosol)

2. 5alpha-cholest-7-en-3beta-ol, NADH:oxygen 5-oxidoreductase, EC 1.14.19.20, 1.14.21.6
   H+ + O2 + NADH + Lathosterol → 2 H2O + NAD + Provitamin D3  (cytosol)

3. 5alpha-cholest-7-en-3beta-ol, NADPH:oxygen 5-oxidoreductase, EC 1.14.19.20, 1.14.21.6
   H+ + O2 + NADPH + Lathosterol → 2 H2O + NADP + Provitamin D3  (cytosol)

4. S-Adenosyl-L-methionine:zymosterol C-methyltransferase, EC 2.1.1.41
   S-Adenosyl-L-methionine + Zymosterol → H+ + S-Adenosyl-homocysteine + Fecosterol  (cytosol)

5. 4alpha-Methylcholesta-8-en-3beta-ol delta7-delta8-isomerase, EC 5.3.3.5
   4alpha-Methylcholesta-8-en-3beta-ol → Methostenol  (cytosol)

6. delta8,24-Cholestadien-3beta-ol delta7-delta8-isomerase, EC 5.3.3.5
   Zymosterol → 5alpha-Cholesta-7,24-dien-3beta-ol  (cytosol)

7. ergosterol:NADP+ Delta24(24(1))-oxidoreductase, EC 1.3.1.71
   H+ + NADPH + 5,7,22,24(28)-Ergostatetraenol → NADP + Ergosterol  (cytosol)

8. rxn07312, EC 2.1.1.41
   S-Adenosyl-L-methionine + Cycloartenol → H+ + S-Adenosyl-homocysteine + 24-Methylenecycloartanol  (cytosol)

9. rxn07315, EC 5.3.3.5
   4alpha-Methylfecosterol → 24-Methylene lophenol  (cytosol)

10. S-adenosyl-L-methionine:24-methylenelophenol C-methyltransferase, EC 2.1.1.143
   S-Adenosyl-L-methionine + 24-Methylene lophenol → H+ + S-Adenosyl-homocysteine + 24-Ethylidene lophenol  (cytosol)
   Genes: NZ_CP016278_1_383265_384383

11. 5alpha-cholest-7-en-3beta-ol, NAD(P)H:oxygen 5-oxidoreductase, EC 1.14.19.20, 1.14.21.6
   NADP + Episterol ⇌ NADPH + 5,7,24(28)-Ergostatrienol  (cytosol)

12. 5alpha-cholest-7-en-3beta-ol, NAD(P)H:oxygen 5-oxidoreductase, EC 1.14.19.20, 1.14.21.6
   NADP + Episterol ⇌ H+ + NADPH + 5-Dehydroepisterol  (cytosol)

Subsystem: phytosterol biosynthesis (plants)